AGORA 1.03 Clostridium methoxybenzovorans SR3: Pyrimidine synthesis
Organism: Clostridium methoxybenzovorans SR3
24 reactions and 22 genes.

reaction | equation | compartment | EC | gene rule | PMID
CBPS: Carbamoyl-Phosphate Synthase (Glutamine-Hydrolysing) | 2 ATP + L-glutamine + H2O + Bicarbonate -> 2 ADP + Carbamoyl phosphate + L-glutamate(1-) + 2 H+ + phosphate | cytosol | 6.3.5.5 | g.209093.CDS.674 | -
ASPCT: aspartate carbamoyltransferase | L-aspartate(1-) + Carbamoyl phosphate -> N-Carbamoyl-L-aspartate + H+ + phosphate | cytosol | 2.1.3.2 | g.209093.CDS.3194 or g.209093.CDS.3342 or g.209093.CDS.6148 | -
DHORTS: Dihydroorotase | (S)-dihydroorotate + H2O <-> N-Carbamoyl-L-aspartate + H+ | cytosol | 3.5.2.3 | g.209093.CDS.5628 | -
CTPS2: CTP Synthase (Glutamine) | ATP + L-glutamine + H2O + UTP -> ADP + CTP + L-glutamate(1-) + 2 H+ + phosphate | cytosol | 6.3.4.2 | g.209093.CDS.674 or g.209093.CDS.1382 | -
DHORD2: dihydoorotic acid dehydrogenase (quinone8) | (S)-dihydroorotate + Ubiquinone-8 -> Orotate + Ubiquinol-8 | cytosol | - | (g.209093.CDS.5680 or g.209093.CDS.5358 or g.209093.CDS.5504) and g.209093.CDS.5634 | -
OROTPT: Orotidine-5-phosphate pyrophosphate phosphoribosyltransferase | Orotate + 5-Phospho-alpha-D-ribose 1-diphosphate -> Orotidine 5-phosphate + Diphosphate | cytosol | - | g.209093.CDS.5341 or g.209093.CDS.5288 | -
OMPDC: Orotidine-5-Phosphate Decarboxylase | H+ + Orotidine 5-phosphate -> CO2 + UMP | cytosol | 4.1.1.23 | g.209093.CDS.5708 | -
DHORD5: dihydroorotic acid (menaquinone-8) | (S)-dihydroorotate + Menaquinone 8 -> Menaquinol 8 + Orotate | cytosol | - | (g.209093.CDS.5504 or g.209093.CDS.5680 or g.209093.CDS.5358) and g.209093.CDS.5634 | -
TMDK2: thymidine kinase GTPThymidine | GTP + Thymidine -> dTMP + GDP + H+ | cytosol | - | - | -
URIK1: Uridine Kinase (ATP:Uridine) | ATP + Uridine -> ADP + H+ + UMP | cytosol | 2.7.1.213, 2.7.1.48 | g.209093.CDS.3745 or g.209093.CDS.3932 | -
URIK10: cytidine kinase (dCTP:Cytidine) | Cytidine + dCTP -> CMP + dCDP + H+ | cytosol | - | g.209093.CDS.3745 | -
URIK11: cytidine kinase (dUTP:Cytidine) | Cytidine + dUTP -> CMP + dUDP + H+ | cytosol | - | g.209093.CDS.3745 | -
URIK12: cytidine kinase (dATP:Cytidine) | Cytidine + dATP -> CMP + dADP + H+ | cytosol | - | g.209093.CDS.3745 | -
URIK13: cytidine kinase (dGTP:Cytidine) | Cytidine + dGTP -> CMP + dGDP + H+ | cytosol | - | g.209093.CDS.3745 | -
URIK14: cytidine kinase (dTTP:Cytidine) | Cytidine + dTTP -> CMP + dTDP + H+ | cytosol | - | g.209093.CDS.3745 | -
URIK2: uridine kinase (GTP:Uridine) | GTP + Uridine -> GDP + H+ + UMP | cytosol | 2.7.1.48 | g.209093.CDS.3745 or g.209093.CDS.3932 | -
URIK3: Urik3 | ITP(3-) + Uridine -> H+ + IDP(3-) + UMP | cytosol | 2.7.1.48 | g.209093.CDS.3745 or g.209093.CDS.3932 | -
URIK4: uridine kinase (UTP:Uridine) | Uridine + UTP -> H+ + UDP + UMP | cytosol | - | g.209093.CDS.3745 | -
URIK5: uridine kinase (dCTP:Uridine) | dCTP + Uridine -> dCDP + H+ + UMP | cytosol | - | g.209093.CDS.3745 | -
URIK6: uridine kinase (dUTP:Uridine) | dUTP + Uridine -> dUDP + H+ + UMP | cytosol | - | g.209093.CDS.3745 | -
URIK7: uridine kinase (dATP:Uridine) | dATP + Uridine -> dADP + H+ + UMP | cytosol | - | g.209093.CDS.3745 | -
URIK8: uridine kinase (dGTP:Uridine) | dGTP + Uridine -> dGDP + H+ + UMP | cytosol | - | g.209093.CDS.3745 | -
URIK9: uridine kinase (dTTP:Uridine) | dTTP + Uridine -> dTDP + H+ + UMP | cytosol | - | g.209093.CDS.3745 | -
YUMPS: yUMP synthetase | alpha-D-Ribose 5-phosphate + uracil <-> H2O + Pseudouridine 5-phosphate | cytosol | - | ((g.209093.CDS.6838 or g.209093.CDS.6143) and g.209093.CDS.636) or (g.209093.CDS.3172 and unknown gene and (g.209093.CDS.3041 or g.209093.CDS.4676) and unknown gene and g.209093.CDS.3073 and unknown gene) | -

Genes: g.209093.CDS.3194, g.209093.CDS.3342, g.209093.CDS.6148, g.209093.CDS.674, g.209093.CDS.1382, g.209093.CDS.5680, g.209093.CDS.5358, g.209093.CDS.5504, g.209093.CDS.5634, g.209093.CDS.5628, g.209093.CDS.5708, g.209093.CDS.5341, g.209093.CDS.5288, g.209093.CDS.3745, g.209093.CDS.3932, g.209093.CDS.6838, g.209093.CDS.6143, g.209093.CDS.636, g.209093.CDS.3172, g.209093.CDS.3041, g.209093.CDS.4676, g.209093.CDS.3073